Path2Models BMID000000140421: Lysine degradation
Organism: Acidithiobacillus ferrooxidans (strain ATCC 53993)
3 reactions and 2 genes.
The model assigns no subsystems; reactions are grouped by the KEGG pathway of their KEGG reaction, so a group may be only a fragment of its pathway. Arrows are two-way because the pipeline did not curate directions.

1. R04313, EC 3.4.-.-
   2 H2O + Protein N6,N6,N6-trimethyl-L-lysine <-> N(6),N(6),N(6)-trimethyl-L-lysine + 2 protein polypeptide chain  (intracellular)
   Genes: Lferr_2344

2. 4-Trimethylammoniobutanal:NAD+ 1-oxidoreductase, EC 1.2.1.3, 1.2.1.47
   H2O + NAD(+) + 4-trimethylammoniobutanal <-> 2 H(+) + NADH(2-) + 4-(trimethylammonio)butanoate  (intracellular)
   Genes: Lferr_1790

3. (S)-3-Hydroxybutanoyl-CoA hydro-lyase, EC 4.2.1.-, 4.2.1.116, 4.2.1.17, 4.2.1.55
   H2O + crotonoyl-CoA(4-) <-> (S)-3-hydroxybutanoyl-CoA(4-)  (intracellular)

Genes: Lferr_2344, Lferr_1790